One subsystem of AGORA 1.03 Phascolarctobacterium succinatutens YIT 12067, a genome-scale metabolic model of Phascolarctobacterium succinatutens YIT 12067: 6 reactions and 6 genes.

1. 8-amino-7-oxononanoate synthase, EC 2.3.1.47
   L-alanine + proton + Pimeloyl-CoA ⇌ 8-Amino-7-oxononanoate + carbon dioxide + Coenzyme A  (cytosol)
   Genes: 626939.3.peg.1336

2. adenosylmethionine-8-amino-7-oxononanoate transaminase, EC 2.6.1.62
   8-Amino-7-oxononanoate + S-Adenosyl-L-methionine ⇌ S-Adenosyl-4-methylthio-2-oxobutanoate + 7,8-Diaminononanoate  (cytosol)
   Genes: 626939.3.peg.1338

3. dethiobiotin synthase, EC 6.3.3.3
   ATP + carbon dioxide + 7,8-Diaminononanoate → ADP + Dethiobiotin + 3 proton + hydrogenphosphate  (cytosol)
   Genes: 626939.3.peg.1339

4. Biotin synthase, EC 2.8.1.6
   S-Adenosyl-L-methionine + Dethiobiotin + Sulfur → Biotin + 5-Deoxyadenosine + proton + L-methionine  (cytosol)
   Genes: 626939.3.peg.1215 or 626939.3.peg.148

5. biotin-[acetyl-CoA-carboxylase] ligase, irreversible
   Biotinyl-5-AMP + Diphosphate → ATP + Biotin + proton  (cytosol)
   Genes: 626939.3.peg.1104

6. biotin-carboxyl-carrier-protein:carbon-dioxide ligase (ADP-forming)
   Holocarboxylase (biotin covalent bound to Lys residue of apoC) + ATP + Bicarbonate → ADP + Carboxybiotin-carboxyl-carrier protein + proton + hydrogenphosphate  (cytosol)
   Genes: 626939.3.peg.1104

Subsystem: Biotin metabolism